One subsystem of rhtoGEM (SysBioChalmers/workshops), a genome-scale metabolic model of Rhodotorula toruloides: 22 reactions and 16 genes.

reaction | equation | compartment | EC | gene rule | PMID
acetylglutamate kinase | ATP + N-acetyl-L-glutamate => ADP + N-acetyl-L-gamma-glutamyl phosphate | mitochondrion | 1.2.1.38, 2.7.2.8 | RHTO_01392 | -
N-acetyl-g-glutamyl-phosphate reductase | H+ + N-acetyl-L-gamma-glutamyl phosphate + NADPH => 2-acetamido-5-oxopentanoate + NADP(+) + phosphate | mitochondrion | 1.2.1.38, 2.7.2.8 | RHTO_01392 | -
acteylornithine transaminase | 2-acetamido-5-oxopentanoate + L-glutamate => 2-oxoglutarate + N(2)-acetyl-L-ornithine | mitochondrion | 2.6.1.11 | RHTO_07003 | -
L-alanine transaminase | 2-oxoglutarate + L-alanine <=> L-glutamate + pyruvate | mitochondrion | 2.6.1.2 | RHTO_04103 | -
aspartate transaminase | L-glutamate + oxaloacetate => 2-oxoglutarate + L-aspartate | mitochondrion | 2.6.1.1 | RHTO_01027 | -
L-erythro-4-hydroxyglutamate:2-oxoglutarate aminotransferase | 2-oxoglutarate + erythro-4-hydroxy-L-glutamic acid => 4-hydroxy-2-oxoglutarate + L-glutamate | mitochondrion | 2.6.1.1 | RHTO_01027 | -
N-acteylglutamate synthase | acetyl-CoA + L-glutamate => CoA + H+ + N-acetyl-L-glutamate | mitochondrion | 2.3.1.1, 2.3.1.35 | RHTO_05134 | -
ornithine transacetylase | L-glutamate + N(2)-acetyl-L-ornithine => N-acetyl-L-glutamate + ornithine | mitochondrion | 2.3.1.1, 2.3.1.35 | RHTO_05134 | -
allophanate hydrolase | 3 H+ + H2O + urea-1-carboxylic acid => 2 ammonium + 2 CO2 | cytoplasm | 3.5.1.54, 6.3.4.6 | RHTO_01350 or RHTO_01732 or RHTO_02628 | -
arginase | H2O + L-arginine => ornithine + urea | cytoplasm | 3.5.3.1 | RHTO_05160 | -
ornithine carbamoyltransferase | carbamoyl phosphate + ornithine => H+ + L-citrulline + phosphate | cytoplasm | 2.1.3.3 | RHTO_06326 | -
argininosuccinate synthase | ATP + L-aspartate + L-citrulline <=> (N(omega)-L-arginino)succinic acid + AMP + diphosphate + H+ | cytoplasm | 6.3.4.5 | RHTO_05147 | -
argininosuccinate lyase | (N(omega)-L-arginino)succinic acid <=> fumarate + L-arginine | cytoplasm | 4.3.2.1 | RHTO_00558 | -
urea carboxylase | ATP + bicarbonate + urea => ADP + H+ + phosphate + urea-1-carboxylic acid | cytoplasm | 3.5.1.54, 6.3.4.6 | RHTO_01350 or RHTO_01732 or RHTO_02628 | -
aspartate transaminase | 2-oxoglutarate + L-aspartate <=> L-glutamate + oxaloacetate | cytoplasm | 2.6.1.1 | RHTO_00425 or RHTO_01027 | -
glutamate dehydrogenase (NAD) | H2O + L-glutamate + NAD => 2-oxoglutarate + ammonium + H+ + NADH | cytoplasm | 1.4.1.2 | RHTO_07718 | -
glutamate dehydrogenase (NADP) | 2-oxoglutarate + ammonium + H+ + NADPH => H2O + L-glutamate + NADP(+) | cytoplasm | 1.4.1.4 | RHTO_04650 | -
glutamine synthetase | ammonium + ATP + L-glutamate => ADP + H+ + L-glutamine + phosphate | cytoplasm | 6.3.1.2 | RHTO_00673 | -
L-erythro-4-hydroxyglutamate:2-oxoglutarate aminotransferase | 2-oxoglutarate + erythro-4-hydroxy-L-glutamic acid => 4-hydroxy-2-oxoglutarate + L-glutamate | cytoplasm | 2.6.1.1 | RHTO_00425 or RHTO_01027 | -
aspartate transaminase | 2-oxoglutarate + L-aspartate <=> L-glutamate + oxaloacetate | peroxisome | 2.6.1.1 | RHTO_00425 or RHTO_01027 | -
tyrosine transaminase | 3-(4-hydroxyphenyl)pyruvate + L-glutamate => 2-oxoglutarate + L-tyrosine | peroxisome | 2.6.1.1 | RHTO_00425 or RHTO_01027 | -
L-erythro-4-hydroxyglutamate:2-oxoglutarate aminotransferase | 2-oxoglutarate + erythro-4-hydroxy-L-glutamic acid => 4-hydroxy-2-oxoglutarate + L-glutamate | peroxisome | 2.6.1.1 | RHTO_00425 or RHTO_01027 | -

Subsystem: Arginine biosynthesis